RA7 (SystemsBioinformatics/pub-data): urea cycle
Organism: Pseudomonas putida KT2440
3 reactions and 4 genes.

1. ornithine carbamoyltransferase;ornithine carbamoyltransferase, catabolic;L-ornithine carbamoyltransferase (ORNCARBAMTRANSFER-RXN), EC 2.1.3.3
   carbamoyl phosphate + L-ornithine <=> L-citrulline + H+ + phosphate  (system)
   Genes: PP_1000 or PP_1079

2. argininosuccinate synthase;arginosuccinate synthetase (ARGSUCCINSYN-RXN), EC 6.3.4.5
   ATP + L-aspartate + L-citrulline => AMP + L-arginino-succinate + diphosphate + H+  (system)
   Genes: PP_1088

3. argininosuccinate lyase;argininosuccinase (ARGSUCCINLYA-RXN), EC 4.3.2.1
   L-arginino-succinate <=> L-arginine + fumarate  (system)
   Genes: PP_0184

Genes: PP_0184, PP_1000, PP_1079, PP_1088